One subsystem of AGORA2 Klebsiella pneumoniae subsp pneumoniae KPNIH1, a genome-scale metabolic model of Klebsiella pneumoniae subsp pneumoniae KPNIH1, version 2.01: 7 reactions and 10 genes.
Reactions are grouped by the subsystem they have in other AGORA2 strains.

1. 6-phospho-3-hexuloisomerase, EC 5.3.1.27
   D-arabino-6-Phospho-hex-3-ulose <-> D-Fructose 6-phosphate  (cytoplasm)
   Genes: WP_002914200.1 or WP_002922139.1 or WP_002923185.1 or KPNIH1_RS26145 or KPNIH1_RS03050 or WP_002891476.1
   MetaNetX MNXR85335

2. aldehyde dehydrogenase (formaldehyde, NAD), EC 1.2.1.46
   formaldehyde + Water + Nicotinamide adenine dinucleotide -> Formate + 2 proton + Nicotinamide adenine dinucleotide - reduced  (cytoplasm)

3. Formylmethanofurate Hydrolase
   Formylmethanofuran + Water <-> Formate + Methanofuran  (cytoplasm)
   Genes: WP_004152693.1

4. alpha,beta-Dihydroxyethyl-TPP:formaldehyde glycolaldehydetransferase
   alpha,beta-Dihydroxyethyl-ThDP + formaldehyde <-> glycerone + proton + Thiamine diphosphate  (cytoplasm)
   Genes: WP_002891360.1

5. D-Xylulose-5-phosphate:formaldehyde glycolaldehydetransferase
   formaldehyde + D-xylulose 5-phosphate(2-) <-> glycerone + Glyceraldehyde 3-phosphate  (cytoplasm)
   Genes: WP_002891360.1

6. formaldehyde dehydrogenase, EC 1.1.1, 1.1.1.284
   hydroxymethylglutathione + Nicotinamide adenine dinucleotide <-> S-formylglutathionate(1-) + proton + Nicotinamide adenine dinucleotide - reduced  (cytoplasm)
   Genes: KPNIH1_RS14945
   MetaNetX MNXR2062

7. S-(hydroxymethyl)glutathione:NADP+ oxidoreductase, EC 1.1.1.284
   S-(hydroxymethyl)glutathione(1-) + Nicotinamide adenine dinucleotide phosphate <-> S-formylglutathionate(1-) + proton + Nicotinamide adenine dinucleotide phosphate - reduced  (cytoplasm)
   Genes: WP_004140529.1 or KPNIH1_RS14945
   MetaNetX MNXR8605

Subsystem: Methane metabolism